One subsystem of Path2Models BMID000000142592, a genome-scale metabolic model of Leuconostoc carnosum (strain JB16): 20 reactions and 20 genes.
The model assigns no subsystems; reactions are grouped by the KEGG pathway of their KEGG reaction, so a group may be only a fragment of its pathway. Arrows are two-way because the pipeline did not curate directions.

reaction | equation | compartment | EC | gene rule | PMID
UTP:alpha-D-glucose-1-phosphate uridylyltransferase | H(+) + diphosphate(3-) + UDP-D-glucose(2-) <-> H(+) + UTP (3-) + alpha-D-glucose 1-phosphate(2-) | intracellular | 2.7.7.9 | C270_02450 | -
alpha-D-Glucose 1-phosphate 1,6-phosphomutase | alpha-D-glucose 6-phosphate(2-) <-> alpha-D-glucose 1-phosphate(2-) | intracellular | 5.4.2.10, 5.4.2.2, 5.4.2.5, 5.4.2.6, 5.4.2.8 | C270_02470 | -
UTP:N-acetyl-alpha-D-glucosamine-1-phosphate uridylyltransferase | H(+) + diphosphate(3-) + UDP-N-acetyl-alpha-D-glucosamine(2-) <-> H(+) + UTP (3-) + N-acetyl-alpha-D-glucosamine 1-phosphate(2-) | intracellular | 2.7.7.23 | C270_01910 | -
Acetyl-CoA:D-glucosamine-1-phosphate N-acetyltransferase | H(+) + CoA + N-acetyl-alpha-D-glucosamine 1-phosphate(2-) <-> acetyl-CoA(4-) + alpha-D-glucosamine 1-phosphate(1-) | intracellular | 2.3.1.157 | C270_01910 | -
acetyl-CoA:D-glucosamine-6-phosphate N-acetyltransferase | H(+) + CoA + N-acetyl-D-glucosamine 6-phosphate <-> acetyl-CoA(4-) + 2-ammonio-2-deoxy-D-glucopyranose 6-phosphate(1-) | intracellular | 2.3.1.4 | C270_01735 | -
L-glutamine:D-fructose-6-phosphate isomerase (deaminating) | L-glutamine zwitterion + beta-D-fructofuranose 6-phosphate(2-) <-> 2-ammonio-2-deoxy-D-glucopyranose 6-phosphate(1-) + L-glutamate | intracellular | 2.6.1.16 | C270_04885 or C270_06730 or C270_06820 | -
D-glucosamine-6-phosphate aminohydrolase (ketol isomerizing) | H2O + 2-ammonio-2-deoxy-D-glucopyranose 6-phosphate(1-) <-> NH4(+) + beta-D-fructofuranose 6-phosphate(2-) | intracellular | 3.5.99.6 | C270_06730 or C270_06820 or C270_04885 | -
alpha-D-Glucose 6-phosphate ketol-isomerase | beta-D-fructofuranose 6-phosphate(2-) <-> alpha-D-glucose 6-phosphate(2-) | intracellular | 5.3.1.9 | C270_06725 | -
ATP:alpha-D-glucose 6-phosphotransferase | H(+) + alpha-D-glucose 6-phosphate(2-) + ADP <-> ATP + alpha-D-glucose | intracellular | 2.7.1.1, 2.7.1.2 | C270_02930 | -
Polyphosphate:D-glucose 6-phosphotransferase | an oligophosphate + alpha-D-glucose <-> an oligophosphate + alpha-D-glucose 6-phosphate(2-) | intracellular | 2.7.1.63 | C270_02930 | -
ATP:D-fructose 6-phosphotransferase | H(+) + ADP + beta-D-fructofuranose 6-phosphate(2-) <-> beta-D-fructofuranose + ATP | intracellular | 2.7.1.1, 2.7.1.4 | C270_06235 | -
D-mannose-6-phosphate aldose-ketose-isomerase | beta-D-fructofuranose 6-phosphate(2-) <-> D-mannopyranose 6-phosphate(2-) | intracellular | 5.3.1.8 | C270_01500 | -
Protein-N(pai)-phosphohistidine:sugar N(pai)-phosphotransferase | 2 H(+) + D-mannopyranose 6-phosphate(2-) + Protein histidine <-> D-mannopyranose + Protein N(pi)-phospho-L-histidine | intracellular | 2.7.1.69 | C270_01505 or C270_01510 or C270_01515 or C270_04395 or C270_04400 | -
ATP:D-mannose 6-phosphotransferase | H(+) + D-mannopyranose 6-phosphate(2-) + ADP <-> D-mannopyranose + ATP | intracellular | 2.7.1.1, 2.7.1.7 | C270_01505 or C270_01510 or C270_01515 or C270_04395 or C270_04400 | -
N-Acetyl-D-glucosamine-6-phosphate amidohydrolase | H2O + N-acetyl-D-glucosamine 6-phosphate <-> acetate + 2-ammonio-2-deoxy-D-glucopyranose 6-phosphate(1-) | intracellular | 3.5.1.25 | C270_01735 | -
D-Glucosamine 1-phosphate 1,6-phosphomutase | alpha-D-glucosamine 1-phosphate(1-) <-> 2-ammonio-2-deoxy-D-glucopyranose 6-phosphate(1-) | intracellular | 5.4.2.10, 5.4.2.2 | C270_02180 | -
UDP-glucose 4-epimerase | UDP-D-glucose(2-) <-> UDP-alpha-D-galactose | intracellular | 5.1.3.2 | C270_01185 | -
Phosphoenolpyruvate:UDP-N-acetyl-D-glucosamine 1-carboxyvinyl-transferase | UDP-N-acetyl-alpha-D-glucosamine(2-) + phosphoenolpyruvate <-> UDP-N-acetyl-3-O-(1-carboxylatovinyl)-alpha-D-glucosamine + phosphate | intracellular | 2.5.1.7 | C270_06215 | -
UDP-N-acetylmuramate:NADP+ oxidoreductase | H(+) + NADH(2-) + UDP-N-acetyl-3-O-(1-carboxylatovinyl)-alpha-D-glucosamine <-> UDP-N-acetyl-alpha-D-muramate + NAD(+) | intracellular | 1.1.1.158 | C270_02160 | -
UDP-N-acetylmuramate:NADP+ oxidoreductase | H(+) + UDP-N-acetyl-3-O-(1-carboxylatovinyl)-alpha-D-glucosamine + NADPH <-> NADP(+) + UDP-N-acetyl-alpha-D-muramate | intracellular | 1.1.1.158 | C270_02160 | -

Genes: C270_06725, C270_02470, C270_02930, C270_02450, C270_01505, C270_01510, C270_01515, C270_04395, C270_04400, C270_06235, C270_01500, C270_01185, C270_04885, C270_06730, C270_06820, C270_01910, C270_01735, C270_02180, C270_06215, C270_02160

Subsystem: Amino sugar and nucleotide sugar metabolism